Riboflavin metabolism in Acetobacter senegalensis
Subsystem of KBase model GCF_001499615.1, a genome-scale metabolic model of Acetobacter senegalensis. It holds 9 reactions and 5 genes.
The model file names no subsystems; reactions are grouped by the subsystem or pathway that their identifiers have in BiGG, VMH, KEGG or MetaCyc, so a group may be only a fragment of its pathway.

1. D-ribulose 5-phosphate formate-lyase (L-3,4-dihydroxybutan-2-one 4-phosphate-forming), EC 4.1.99.12
   D-Ribulose5-phosphate -> Formate + H+ + 3-4-dihydroxy-2-butanone4-phosphate  (cytosol)
   Genes: ASN_RS02025

2. 5-amino-6-(D-ribitylamino)uracil butanedionetransferase, EC 2.5.1.78
   4--1-D-Ribitylamino-5-aminouracil + 3-4-dihydroxy-2-butanone4-phosphate <-> 2 H2O + Phosphate + H+ + 6-7-Dimethyl-8--1-D-ribityllumazine  (cytosol)
   Genes: ribH [ASN_RS02020]

3. 6,7-Dimethyl-8-(1-D-ribityl)lumazine:6,7-dimethyl-8-(1-D-ribityl)lumazine 2,3-butanediyltransferase, EC 2.5.1.9
   H+ + 2 6-7-Dimethyl-8--1-D-ribityllumazine -> Riboflavin + 4--1-D-Ribitylamino-5-aminouracil  (cytosol)
   Genes: ASN_RS02030

4. ATP:riboflavin 5'-phosphotransferase, EC 2.7.1.26
   ATP + Riboflavin <-> ADP + FMN + H+  (cytosol)
   Genes: ASN_RS01565

5. ATP:FMN adenylyltransferase, EC 2.7.7.2
   ATP + FMN -> PPi + FAD  (cytosol)
   Genes: ASN_RS01565

6. GTP 7,8-8,9-dihydrolase (diphosphate-forming), EC 3.5.4.25
   3 H2O + GTP -> PPi + Formate + 3 H+ + 2,5-Diamino-6-(5'-phosphoribosylamino)-4-pyrimidineone  (cytosol)
   Genes: ASN_RS02025

7. 2,5-Diamino-6-hydroxy-4-(5-phosphoribosylamino)-pyrimidine 2-aminohydrolase, EC 3.5.4.26
   H2O + H+ + 2,5-Diamino-6-(5'-phosphoribosylamino)-4-pyrimidineone -> NH3 + 5-Amino-6--5-phosphoribosylaminouracil  (cytosol)
   Genes: ribD [ASN_RS02035]

8. 5-amino-6-(5-phosphoribitylamino)uracil:NADP+ 1'-oxidoreductase, EC 1.1.1.193
   NADP + 5-Amino-6--5-phosphoribitylaminouracil <-> NADPH + H+ + 5-Amino-6--5-phosphoribosylaminouracil  (cytosol)
   Genes: ribD [ASN_RS02035]

9. pyrimidine phosphatase, EC 3.1.3.-, 3.1.3.104
   H2O + 5-Amino-6--5-phosphoribitylaminouracil -> Phosphate + 4--1-D-Ribitylamino-5-aminouracil  (cytosol)

Genes: ASN_RS02025, ASN_RS01565, ribH, ASN_RS02030, ribD